Pathway: Inositol phosphate metabolism - Lactobacillus johnsonii N6.2
KEGG pathway ljn00562
Organism: Lactobacillus johnsonii N6.2 (Prokaryotes > Bacteria > Bacilli > Lactobacillus)
Derived from the reference map by orthology, which does not show that the pathway is active here.
Class: Metabolism > Carbohydrate metabolism

Reactions:
Glycerone phosphate => D-Glyceraldehyde 3-phosphate. D-Glyceraldehyde 3-phosphate <=> Glycerone phosphate (R01015, EC 5.3.1.1). Catalysed by triosephosphate isomerase (TIM): T285_06410.
scyllo-Inositol <=> 2,4,6/3,5-Pentahydroxycyclohexanone. scyllo-Inositol + NADP+ <=> 2,4,6/3,5-Pentahydroxycyclohexanone + NADPH + H+ (R09954, EC 1.1.1.-). Catalysed by scyllo-inositol 2-dehydrogenase (NADP+): T285_00890.
